Cardiolipin Biosynthesis CL(i-12:0/18:2(9Z,11Z)/i-21:0/a-15:0)[rac] (SMP0353675)

Organism: Homo sapiens
Category: Metabolite Pathway / Metabolic

Description
Cardiolipin (CL) is an important component of the inner mitochondrial membrane where it constitutes about 20% of the total lipid composition. It is essential for the optimal function of numerous enzymes that are involved in mitochondrial energy metabolism (Wikipedia). Cardiolipin biosynthesis occurs mainly in the mitochondria, but there also exists an alternative synthesis route for CDP-diacylglycerol that takes place in the endoplasmic reticulum. This second route may supplement this pathway. All membrane-localized enzymes are coloured dark green in the image. First, dihydroxyacetone phosphate (or glycerone phosphate) from glycolysis is used by the cytosolic enzyme glycerol-3-phosphate dehydrogenase [NAD(+)] to synthesize sn-glycerol 3-phosphate. Second, the mitochondrial outer membrane enzyme glycerol-3-phosphate acyltransferase esterifies an acyl-group to the sn-1 position of sn-glycerol 3-phosphate to form 1-acyl-sn-glycerol 3-phosphate (lysophosphatidic acid or LPA). Third, the enzyme 1-acyl-sn-glycerol-3-phosphate acyltransferase converts LPA into phosphatidic acid (PA or 1,2-diacyl-sn-glycerol 3-phosphate) by esterifying an acyl-group to the sn-2 position of the glycerol backbone. PA is then transferred to the inner mitochondrial membrane to continue cardiolipin synthesis. Fourth, magnesium-dependent phosphatidate cytidylyltransferase catalyzes the conversion of PA into CDP-diacylglycerol. Fifth, CDP-diacylglycerol--glycerol-3-phosphate 3-phosphatidyltransferase synthesizes phosphatidylglycerophosphate (PGP). Sixth, phosphatidylglycerophosphatase and protein-tyrosine phosphatase dephosphorylates PGP to form phosphatidylglycerol (PG). Last, cardiolipin synthase catalyzes the synthesis of cardiolipin by transferring a phosphatidyl group from a second CDP-diacylglycerol to PG. It requires a divalent metal cation cofactor.

Proteins
Glycerol-3-phosphate dehydrogenase [NAD(+)], cytoplasmic (GPD1, P21695); 1-Acyl-sn-glycerol-3-phosphate acyltransferase epsilon (AGPAT5, Q9NUQ2); Phosphatidate cytidylyltransferase 2 (CDS2, O95674); CDP-diacylglycerol--glycerol-3-phosphate 3-phosphatidyltransferase, mitochondrial (PGS1, Q32NB8); Phosphatidylglycerophosphatase and protein-tyrosine phosphatase 1 (PTPMT1, Q8WUK0); Cardiolipin synthase (CRLS1, Q9UJA2); Glycerol-3-phosphate acyltransferase

Genes in the diagram
GPAM

Metabolites
(9Z,11Z)-Octadecadienoyl-CoA; CDP-DG(i-12:0/18:2(9Z,11Z)); CDP-DG(i-21:0/a-15:0); Coenzyme A; Cytidine monophosphate; Cytidine triphosphate; Dihydroxyacetone phosphate; Glycerol 3-phosphate; Hydrogen Ion; Isododecanoyl-CoA; LysoPA(i-12:0/0:0); NAD; NADH; PA(i-12:0/18:2(9Z,11Z)); PG(16:0/16:0); PGP(i-12:0/18:2(9Z,11Z)); Phosphate; Pyrophosphate; Water

Reactions among these elements
1. Dihydroxyacetone phosphate + NADH => Glycerol 3-phosphate + NAD; catalysed by Glycerol-3-phosphate dehydrogenase [NAD(+)], cytoplasmic (GPD1)
2. Isododecanoyl-CoA + Glycerol 3-phosphate => Coenzyme A + LysoPA(i-12:0/0:0); catalysed by Glycerol-3-phosphate acyltransferase (GPAM)
3. LysoPA(i-12:0/0:0) + (9Z,11Z)-Octadecadienoyl-CoA => PA(i-12:0/18:2(9Z,11Z)) + Coenzyme A; catalysed by 1-Acyl-sn-glycerol-3-phosphate acyltransferase epsilon (AGPAT5)
4. Cytidine triphosphate + PA(i-12:0/18:2(9Z,11Z)) => Pyrophosphate + CDP-DG(i-12:0/18:2(9Z,11Z)); catalysed by Phosphatidate cytidylyltransferase 2 (CDS2)
5. CDP-DG(i-12:0/18:2(9Z,11Z)) + Glycerol 3-phosphate => PGP(i-12:0/18:2(9Z,11Z)) + Cytidine monophosphate; catalysed by CDP-diacylglycerol--glycerol-3-phosphate 3-phosphatidyltransferase, mitochondrial (PGS1)

References
PMID 16678169, PMID 21173190, PMID 22409430, PMID 16460752, PMID 24549054, PMID 7772607, PMID 14702039, PMID 17974005